Xylene degradation - Actinoplanes sp. NBRC 14428
KEGG pathway actr00622
Organism: Actinoplanes sp. NBRC 14428 (Prokaryotes > Bacteria > Actinomycetota > Actinoplanes)
The steps and any description are KEGG's general ones. This genome's genes are matched to them by orthology.
Class: Metabolism > Xenobiotics biodegradation and metabolism

Reactions
2-Hydroxy-2,4-pentadienoate => 4-Hydroxy-2-oxopentanoate. 2-Hydroxy-2,4-pentadienoate + H2O <=> 4-Hydroxy-2-oxopentanoate (R02601, EC 4.2.1.80). Catalysed by 2-keto-4-pentenoate hydratase: Asp14428_11540; 2-oxopent-4-enoate/cis-2-oxohex-4-enoate hydratase: Asp14428_49240.
4-Hydroxy-2-oxopentanoate => Pyruvate + Acetaldehyde. Acetaldehyde + Pyruvate <=> 4-Hydroxy-2-oxopentanoate (R00750, EC 4.1.3.39). Catalysed by 4-hydroxy 2-oxovalerate aldolase: Asp14428_11560, Asp14428_49220.
Acetaldehyde <=> Acetyl-CoA. Acetaldehyde + CoA + NAD+ <=> Acetyl-CoA + NADH + H+ (R00228, EC 1.2.1.10). Catalysed by acetaldehyde dehydrogenase: Asp14428_11550, mhpF (Asp14428_49210).
2-Hydroxy-cis-hex-2,4-dienoate => 4-Hydroxy-2-oxohexanoic acid. 2-Hydroxy-cis-hex-2,4-dienoate + H2O <=> 4-Hydroxy-2-oxohexanoic acid (R05864, EC 4.2.1.132). Catalysed by 2-oxopent-4-enoate/cis-2-oxohex-4-enoate hydratase: Asp14428_49240.
